ecoli_k12_genome (kshitijtandon/fisabio-gapseq-workshop): PWY-6151-GS
Organism: an organism or community that the file does not name
10 reactions and 5 genes.

1. S-Adenosyl-L-homocysteine homocysteinylribohydrolase, EC 3.2.2.9
   H2O + S-Adenosyl-homocysteine ⇌ Adenine + S-Ribosylhomocysteine  (cytosol)
   Genes: NP_414701.1

2. Methylthioadenosine methylthioribohydrolase, EC 3.2.2.9, 3.2.2.16
   H2O + 5-Methylthioadenosine ⇌ Adenine + 5-Methylthio-D-ribose  (cytosol)
   Genes: NP_414701.1

3. 5'-deoxyadenosine nuclosidase, EC 3.2.2.9
   H2O + 5'-Deoxyadenosine ⇌ Adenine + 5'-deoxyribose  (cytosol)
   Genes: NP_414701.1

4. 5'-deoxyadenosine nuclosidase, EC 3.2.2.9
   H2O + 5'-Deoxyadenosine ⇌ Adenine + 5-Deoxy-D-ribose  (cytosol)
   Genes: NP_414701.1

5. S-(5-deoxy-D-ribos-5-yl)-L-homocysteine homocysteine-lyase, EC 4.4.1.21, 3.13.1.2
   H2O + S-Ribosylhomocysteine ⇌ Homocysteine + D-Ribose  (cytosol)
   Genes: NP_417172.1

6. 5-Methyltetrahydropteroyltri-L-glutamate:L-homocysteine S-methyltransferase, EC 2.1.1.14
   Homocysteine + 5-Methyltetrahydropteroyltri-L-glutamate → L-Methionine + Tetrahydropteroyltri-L-glutamate  (cytosol)
   Genes: NP_418273.1

7. ATP:L-methionine S-adenosyltransferase, EC 2.5.1.6, 2.4.2.13
   H2O + ATP + L-Methionine → PPi + Phosphate + H+ + S-Adenosyl-L-methionine  (cytosol)
   Genes: NP_417417.1

8. 5-methyltetrahydropteroyltri-L-glutamate:L-selenohomocysteine Se-methyltransferase, EC 2.1.1.14
   5-Methyltetrahydropteroyltri-L-glutamate + Selenohomocysteine ⇌ Tetrahydropteroyltri-L-glutamate + Selenomethionine  (cytosol)
   Genes: NP_418273.1 or NP_418443.1

9. ATP:L-selenomethione S-adenosyltransferase, EC 2.5.1.6, 2.4.2.13
   H2O + ATP + Selenomethionine → PPi + Phosphate + H+ + Se-Adenosylselenomethionine  (cytosol)
   Genes: NP_417417.1

10. S-ribosylhomocysteine lyase, EC 4.4.1.21, 3.13.1.2
   S-Ribosylhomocysteine ⇌ Homocysteine + 4-5-dihydroxy-2-3-pentanedione  (cytosol)
   Genes: NP_417172.1

Genes: NP_417417.1, NP_414701.1, NP_417172.1, NP_418273.1, NP_418443.1